Microbial metabolism in diverse environments - Lucilia cuprina (Australian sheep blowfly)
KEGG pathway lcq01120
Organism: Lucilia cuprina (Australian sheep blowfly) (Eukaryotes > Animals > Insects > Diptera)
Derived from the reference map by orthology, which does not show that the pathway is active here.
Only part of this genome's gene assignments is listed here.
Class: Pathway map

Pentose phosphate pathway (Pentose phosphate cycle) (module M00004, complete in this genome)
1. beta-D-Glucose 6-phosphate <=> D-Glucono-1,5-lactone 6-phosphate. beta-D-Glucose 6-phosphate + NADP+ <=> D-Glucono-1,5-lactone 6-phosphate + NADPH + H+ (R02736, EC 1.1.1.363, 1.1.1.49). Catalysed by glucose-6-phosphate 1-dehydrogenase: Zw (111688358). Alternatively: beta-D-Glucose 6-phosphate + NAD+ <=> D-Glucono-1,5-lactone 6-phosphate + NADH + H+ (R10907, EC 1.1.1.363). Catalysed by glucose-6-phosphate 1-dehydrogenase: Zw.
2. D-Glucono-1,5-lactone 6-phosphate <=> 6-Phospho-D-gluconate. D-Glucono-1,5-lactone 6-phosphate + H2O <=> 6-Phospho-D-gluconate (R02035, EC 3.1.1.31). Catalysed by 6-phosphogluconolactonase: 111681040.
3. 6-Phospho-D-gluconate <=> D-Ribulose 5-phosphate. 6-Phospho-D-gluconate + NADP+ <=> D-Ribulose 5-phosphate + CO2 + NADPH + H+ (R01528, EC 1.1.1.44). Catalysed by 6-phosphogluconate dehydrogenase: Pgd (111675160). Alternatively: 6-Phospho-D-gluconate + NAD+ <=> D-Ribulose 5-phosphate + CO2 + NADH + H+ (R10221, EC 1.1.1.343). Catalysed by 6-phosphogluconate dehydrogenase: Pgd.
4. D-Ribulose 5-phosphate <=> D-Xylulose 5-phosphate (R01529, EC 5.1.3.1). Catalysed by ribulose-phosphate 3-epimerase: Rpe (111675928).
5. From the product of step 3: D-Ribulose 5-phosphate <=> D-Ribose 5-phosphate. D-Ribose 5-phosphate <=> D-Ribulose 5-phosphate (R01056, EC 5.3.1.6). Catalysed by ribose 5-phosphate isomerase A: Rpi (111686597).
6. D-Ribose 5-phosphate + D-Xylulose 5-phosphate <=> Sedoheptulose 7-phosphate + D-Glyceraldehyde 3-phosphate. Sedoheptulose 7-phosphate + D-Glyceraldehyde 3-phosphate <=> D-Ribose 5-phosphate + D-Xylulose 5-phosphate (R01641, EC 2.2.1.1). Catalysed by transketolase: 111681706.
7. Sedoheptulose 7-phosphate + D-Glyceraldehyde 3-phosphate <=> D-Erythrose 4-phosphate + D-Fructose 6-phosphate (R08575, EC 2.2.1.2). Catalysed by transaldolase: Taldo (111677001).
8. D-Erythrose 4-phosphate + D-Xylulose 5-phosphate <=> D-Fructose 6-phosphate + D-Glyceraldehyde 3-phosphate. D-Fructose 6-phosphate + D-Glyceraldehyde 3-phosphate <=> D-Erythrose 4-phosphate + D-Xylulose 5-phosphate (R01067, EC 2.2.1.1). Catalysed by transketolase: 111681706.
9. D-Fructose 6-phosphate <=> alpha-D-Glucose 6-phosphate. alpha-D-Glucose 6-phosphate <=> D-Fructose 6-phosphate (R13199, EC 5.3.1.9). Catalysed by glucose-6-phosphate isomerase: Pgi (111684378).
10. alpha-D-Glucose 6-phosphate <=> beta-D-Glucose 6-phosphate (R02739, EC 5.1.3.15, 5.3.1.9). Catalysed by glucose-6-phosphate 1-epimerase: 111686448; glucose-6-phosphate isomerase: Pgi.

Reductive pentose phosphate cycle (Calvin cycle) (module M00165, partly present)
1. CO2 + D-Ribulose 1,5-bisphosphate <=> 3-Phospho-D-glycerate. Reaction R00024.
2. 3-Phospho-D-glycerate <=> 3-Phospho-D-glyceroyl phosphate. ATP + 3-Phospho-D-glycerate <=> ADP + 3-Phospho-D-glyceroyl phosphate (R01512, EC 2.7.2.3). Catalysed by phosphoglycerate kinase: Pgk (111679032), 124418495.
3. 3-Phospho-D-glyceroyl phosphate <=> D-Glyceraldehyde 3-phosphate. D-Glyceraldehyde 3-phosphate + Orthophosphate + NAD+ <=> 3-Phospho-D-glyceroyl phosphate + NADH + H+ (R01061, EC 1.2.1.12). Catalysed by glyceraldehyde 3-phosphate dehydrogenase (phosphorylating): 111683207, Gapdh2 (111685996).
4. D-Glyceraldehyde 3-phosphate <=> Glycerone phosphate (R01015, EC 5.3.1.1). Catalysed by triosephosphate isomerase (TIM): Tpi (111677334).
5. D-Glyceraldehyde 3-phosphate + Glycerone phosphate <=> D-Fructose 1,6-bisphosphate. D-Fructose 1,6-bisphosphate <=> Glycerone phosphate + D-Glyceraldehyde 3-phosphate (R01068, EC 4.1.2.13). Catalysed by fructose-bisphosphate aldolase, class I: Ald1 (111690279).
6. D-Fructose 1,6-bisphosphate <=> D-Fructose 6-phosphate. D-Fructose 1,6-bisphosphate + H2O <=> D-Fructose 6-phosphate + Orthophosphate (R00762, EC 3.1.3.11). Catalysed by fructose-1,6-bisphosphatase I: fbp (111689706).
7. D-Fructose 6-phosphate + D-Glyceraldehyde 3-phosphate <=> D-Erythrose 4-phosphate + D-Xylulose 5-phosphate. Reaction R01067 (111681706), as in step 8 of module M00004.
8. D-Erythrose 4-phosphate + Glycerone phosphate <=> Sedoheptulose 1,7-bisphosphate. Sedoheptulose 1,7-bisphosphate <=> Glycerone phosphate + D-Erythrose 4-phosphate (R01829, EC 4.1.2.13). Catalysed by fructose-bisphosphate aldolase, class I: Ald1.
9. From the product of step 7: D-Erythrose 4-phosphate + D-Fructose 6-phosphate <=> Sedoheptulose 7-phosphate + D-Glyceraldehyde 3-phosphate. Reaction R08575 (Taldo), as in step 7 of module M00004.
10. From the product of step 8: Sedoheptulose 1,7-bisphosphate <=> Sedoheptulose 7-phosphate. Reaction R01845.
11. Sedoheptulose 7-phosphate + D-Glyceraldehyde 3-phosphate <=> D-Ribose 5-phosphate + D-Xylulose 5-phosphate. Reaction R01641 (111681706), as in step 6 of module M00004.
12. D-Ribose 5-phosphate <=> D-Ribulose 5-phosphate. Reaction R01056 (Rpi), as in step 5 of module M00004.
13. From the product of step 11: D-Xylulose 5-phosphate <=> D-Ribulose 5-phosphate. Reaction R01529 (Rpe), as in step 4 of module M00004.
14. D-Ribulose 5-phosphate <=> D-Ribulose 1,5-bisphosphate. Reaction R01523.

Further reactions
  Acetyl-CoA <=> Malonyl-CoA. ATP + Acetyl-CoA + HCO3- <=> ADP + Orthophosphate + Malonyl-CoA (R00742, EC 6.4.1.2). Catalysed by acetyl-CoA carboxylase / biotin carboxylase 1: ACC (111682331).
  3-Hydroxypropionyl-CoA <=> Propenoyl-CoA. 3-Hydroxypropionyl-CoA <=> Propenoyl-CoA + H2O (R03045, EC 4.2.1.17). Catalysed by enoyl-CoA hydratase: 111680300, 111680306; enoyl-CoA hydratase / long-chain 3-hydroxyacyl-CoA dehydrogenase: Mtpalpha (111679665).
  Succinate <=> Fumarate. Quinone + Succinate <=> Hydroquinone + Fumarate (R02164, EC 1.3.5.1). Catalysed by succinate dehydrogenase (ubiquinone) flavoprotein subunit: 111675870, SdhA (111682392); succinate dehydrogenase (ubiquinone) iron-sulfur subunit: SdhB (111677850), 111680662; succinate dehydrogenase (ubiquinone) cytochrome b560 subunit: SdhCL (111684668); succinate dehydrogenase (ubiquinone) membrane anchor subunit: 111680082.
  Fumarate <=> (S)-Malate. (S)-Malate <=> Fumarate + H2O (R01082, EC 4.2.1.2). Catalysed by fumarate hydratase, class II: 111685911.
  Crotonoyl-CoA <=> (S)-3-Hydroxybutanoyl-CoA. (S)-3-Hydroxybutanoyl-CoA <=> Crotonoyl-CoA + H2O (R03026, EC 4.2.1.17). Catalysed by enoyl-CoA hydratase: 111680300, 111680306; enoyl-CoA hydratase / long-chain 3-hydroxyacyl-CoA dehydrogenase: Mtpalpha.
  Acetoacetyl-CoA <=> Acetyl-CoA. 2 Acetyl-CoA <=> CoA + Acetoacetyl-CoA (R00238, EC 2.3.1.9). Catalysed by acetyl-CoA C-acetyltransferase: Acat1 (111674880), 111682724, Acat2 (111685699).
  Pyruvate <=> Oxaloacetate. ATP + Pyruvate + HCO3- <=> ADP + Orthophosphate + Oxaloacetate (R00344, EC 6.4.1.1). Catalysed by pyruvate carboxylase: PCB (111682429), 111689810.
  Oxaloacetate <=> (S)-Malate. (S)-Malate + NAD+ <=> Oxaloacetate + NADH + H+ (R00342, EC 1.1.1.37). Catalysed by malate dehydrogenase: Mdh1 (111676607); malate dehydrogenase: 111677171, 111677172, Mdh2 (111679308).
  2-Oxoglutarate <=> Isocitrate. Isocitrate + NADP+ <=> 2-Oxoglutarate + CO2 + NADPH + H+ (R00267, EC 1.1.1.42). Catalysed by isocitrate dehydrogenase: Idh (111677089).
  Isocitrate <=> cis-Aconitate. Isocitrate <=> cis-Aconitate + H2O (R01900, EC 4.2.1.3). Catalysed by aconitate hydratase: mAcon1 (111678359), 111690891.
  cis-Aconitate <=> Citrate. Citrate <=> cis-Aconitate + H2O (R01325, EC 4.2.1.3). Catalysed by aconitate hydratase: mAcon1, 111690891.
  Citrate <=> Acetyl-CoA. ATP + Citrate + CoA <=> ADP + Orthophosphate + Acetyl-CoA + Oxaloacetate (R00352, EC 2.3.3.8). Catalysed by ATP citrate (pro-S)-lyase: 111680485.
  Oxaloacetate + Acetyl-CoA <=> Citrate. Citrate + CoA <=> Acetyl-CoA + H2O + Oxaloacetate (R00351, EC 2.3.3.1). Catalysed by citrate synthase: 111677609, 111677616, kdn (124419095).
  Isocitrate <=> Oxalosuccinate. Isocitrate + NADP+ <=> Oxalosuccinate + NADPH + H+ (R01899, EC 1.1.1.42). Catalysed by isocitrate dehydrogenase: Idh.
  Oxalosuccinate <=> 2-Oxoglutarate. Oxalosuccinate <=> 2-Oxoglutarate + CO2 (R00268, EC 1.1.1.42). Catalysed by isocitrate dehydrogenase: Idh.
  2-Oxoglutarate <=> L-Glutamate. L-Glutamate + NADP+ + H2O <=> 2-Oxoglutarate + Ammonia + NADPH + H+ (R00248, EC 1.4.1.3). Catalysed by glutamate dehydrogenase (NAD(P)+): Gdh (111681537), bb8 (111690779).
  Glutaryl-CoA <=> Crotonoyl-CoA. Glutaryl-CoA + Electron-transferring flavoprotein <=> Crotonoyl-CoA + Reduced electron-transferring flavoprotein + CO2 (R02488, EC 1.3.8.6). Catalysed by glutaryl-CoA dehydrogenase: 111675125.
  Glycine <=> L-Serine. 5,10-Methylenetetrahydrofolate + Glycine + H2O <=> Tetrahydrofolate + L-Serine (R00945, EC 2.1.2.1). Catalysed by glycine hydroxymethyltransferase: Shmt (111678957).
  L-Serine <=> Hydroxypyruvate. L-Serine + Glyoxylate <=> Hydroxypyruvate + Glycine (R00588, EC 2.6.1.45). Catalysed by alanine-glyoxylate transaminase / serine-glyoxylate transaminase / serine-pyruvate transaminase: Agxt (111687771).
  Hydroxypyruvate <=> D-Glycerate. D-Glycerate + NAD+ <=> Hydroxypyruvate + NADH + H+ (R01388, EC 1.1.1.81). Catalysed by glyoxylate/hydroxypyruvate reductase: 111682689.
  D-Glycerate <=> 2-Phospho-D-glycerate. D-Glycerate + ATP <=> 2-Phospho-D-glycerate + ADP (R08572, EC 2.7.1.165). Catalysed by glycerate 2-kinase: 111683155.
  2-Phospho-D-glycerate <=> Phosphoenolpyruvate. 2-Phospho-D-glycerate <=> Phosphoenolpyruvate + H2O (R00658, EC 4.2.1.11). Catalysed by enolase 1/2/3: Eno (111689334).
  5-Carboxy-2-pentenoyl-CoA <=> (3S)-3-Hydroxyadipyl-CoA. 5-Carboxy-2-pentenoyl-CoA + H2O <=> (3S)-3-Hydroxyadipyl-CoA (R06942, EC 4.2.1.17). Catalysed by enoyl-CoA hydratase: 111680300, 111680306; enoyl-CoA hydratase / long-chain 3-hydroxyacyl-CoA dehydrogenase: Mtpalpha.
  Oxaloacetate <=> L-Aspartate. L-Aspartate + 2-Oxoglutarate <=> Oxaloacetate + L-Glutamate (R00355, EC 2.6.1.1). Catalysed by aspartate aminotransferase, cytoplasmic: Got1 (111690862); aspartate aminotransferase, mitochondrial: Got2 (124418496).
  Pyruvate <=> L-Alanine. L-Alanine + 2-Oxoglutarate <=> Pyruvate + L-Glutamate (R00258, EC 2.6.1.2). Catalysed by alanine transaminase: 111678602.
  Acetate <=> Acetyl-CoA. ATP + Acetate + CoA <=> AMP + Diphosphate + Acetyl-CoA (R00235, EC 6.2.1.1). Catalysed by acetyl-CoA synthetase: AcCoAS (111677091).
  (2R)-3-Sulfolactate <=> 3-Sulfopyruvate. (2R)-3-Sulfolactate + NAD+ <=> 3-Sulfopyruvate + NADH + H+ (R07136, EC 1.1.1.37). Catalysed by malate dehydrogenase: Mdh1; malate dehydrogenase: 111677171, 111677172, Mdh2.
  3-Oxopropanoate <=> Acetyl-CoA. 3-Oxopropanoate + CoA + NAD+ <=> Acetyl-CoA + CO2 + NADH + H+ (R00705, EC 1.2.1.18, 1.2.1.27). Catalysed by malonate-semialdehyde dehydrogenase (acetylating) / methylmalonate-semialdehyde dehydrogenase: 111689818.
  3-Oxopropanoate <=> Acetyl-CoA. 3-Oxopropanoate + CoA + NADP+ <=> Acetyl-CoA + CO2 + NADPH + H+ (R00706, EC 1.2.1.18). Catalysed by malonate-semialdehyde dehydrogenase (acetylating) / methylmalonate-semialdehyde dehydrogenase: 111689818.
  D-Fructose 6-phosphate <=> D-Fructose 1,6-bisphosphate. ATP + D-Fructose 6-phosphate <=> ADP + D-Fructose 1,6-bisphosphate (R00756, EC 2.7.1.11). Catalysed by 6-phosphofructokinase 1: Pfk (111687365).
  (S)-Malate <=> Pyruvate + CO2. (S)-Malate + NADP+ <=> Pyruvate + CO2 + NADPH + H+ (R00216, EC 1.1.1.40). Catalysed by malate dehydrogenase (oxaloacetate-decarboxylating)(NADP+): 111682706, 111689650, Men-b (111690778).
  Sulfate <=> Adenylyl sulfate. ATP + Sulfate <=> Diphosphate + Adenylyl sulfate (R00529, EC 2.7.7.4). Catalysed by 3'-phosphoadenosine 5'-phosphosulfate synthase: Papss (111685650).
  Adenylyl sulfate <=> 3'-Phosphoadenylyl sulfate. ATP + Adenylyl sulfate <=> ADP + 3'-Phosphoadenylyl sulfate (R00509, EC 2.7.1.25). Catalysed by 3'-phosphoadenosine 5'-phosphosulfate synthase: Papss.
  Acetaldehyde <=> Acetate. Acetaldehyde + NAD+ + H2O <=> Acetate + NADH + H+ (R00710, EC 1.2.1.3). Catalysed by aldehyde dehydrogenase (NAD+): Aldh (111678314), 111690156; aldehyde dehydrogenase family 7 member A1: Aldh7A1 (111687514).
  Acetaldehyde <=> Acetate. Acetaldehyde + NADP+ + H2O <=> Acetate + NADPH + H+ (R00711, EC 1.2.1.5). Catalysed by aldehyde dehydrogenase (NAD(P)+): Aldh-III (111675884).
  Glycolate <=> Glyoxylate. Glycolate + NADP+ <=> Glyoxylate + NADPH + H+ (R00465, EC 1.1.1.79). Catalysed by glyoxylate/hydroxypyruvate reductase: 111682689.
  Glycolate <=> Glyoxylate. Glycolate + Oxygen <=> Glyoxylate + Hydrogen peroxide (R00475, EC 1.1.3.15). Catalysed by (S)-2-hydroxy-acid oxidase: Hao (111682419).
  3-Hydroxypropanoate <=> 3-Oxopropanoate. 3-Hydroxypropanoate + NAD+ <=> 3-Oxopropanoate + NADH + H+ (R01608, EC 1.1.1.59). Catalysed by 3-hydroxyisobutyrate/3-hydroxypropionate dehydrogenase: 111682074.
  Succinate <=> Succinyl-CoA. ITP + Succinate + CoA <=> IDP + Orthophosphate + Succinyl-CoA (R00727, EC 6.2.1.4). Catalysed by succinyl-CoA synthetase alpha subunit: Scsalpha1 (111687518), 111690818; succinyl-CoA synthetase beta subunit: ScsbetaG (111677419), ScsbetaA (111683352).
  Fumarate + Acetoacetate <=> 4-Fumarylacetoacetate. Acetoacetate + Fumarate <=> 4-Fumarylacetoacetate + H2O (R01364, EC 3.7.1.2). Catalysed by fumarylacetoacetase: Faa (111683312).
  Pyruvate <=> Phosphoenolpyruvate. ATP + Pyruvate <=> ADP + Phosphoenolpyruvate (R00200, EC 2.7.1.40). Catalysed by pyruvate kinase: 111677624, 111682784, 111690475, 111690521.
  Pyruvate <=> Acetyl-CoA. Pyruvate + CoA + NAD+ <=> Acetyl-CoA + CO2 + NADH + H+ (R00209, EC 1.2.1.104). Catalysed by pyruvate dehydrogenase E1 component subunit alpha: 111682537, 111682556; pyruvate dehydrogenase E1 component subunit beta: Pdhb (111679671); dihydrolipoyl dehydrogenase: 111681234; pyruvate dehydrogenase E2 component (dihydrolipoyllysine-residue acetyltransferase): muc (111679161).
  Succinate semialdehyde <=> Succinate. Succinate semialdehyde + NAD+ + H2O <=> Succinate + NADH + H+ (R00713, EC 1.2.1.24). Catalysed by succinate-semialdehyde dehydrogenase: Ssadh (111690509).
  Oxaloacetate <=> Phosphoenolpyruvate. GTP + Oxaloacetate <=> GDP + Phosphoenolpyruvate + CO2 (R00431, EC 4.1.1.32). Catalysed by phosphoenolpyruvate carboxykinase (GTP): 111677470, 111677472.
  Oxaloacetate <=> Phosphoenolpyruvate. ITP + Oxaloacetate <=> IDP + Phosphoenolpyruvate + CO2 (R00726, EC 4.1.1.32). Catalysed by phosphoenolpyruvate carboxykinase (GTP): 111677470, 111677472.
  L-Glutamate <=> L-Glutamine. 2 L-Glutamate + NAD+ <=> L-Glutamine + 2-Oxoglutarate + NADH + H+ (R00093, EC 1.4.1.14). Catalysed by glutamate synthase (NADH): 111683468.
  L-Glutamate <=> 2-Oxoglutarate. L-Glutamate + NAD+ + H2O <=> 2-Oxoglutarate + Ammonia + NADH + H+ (R00243, EC 1.4.1.3). Catalysed by glutamate dehydrogenase (NAD(P)+): Gdh, bb8.
  2-Oxoglutarate <=> Succinyl-CoA. 2-Oxoglutarate + CoA + NAD+ <=> Succinyl-CoA + CO2 + NADH + H+ (R08549, EC 1.2.1.105). Catalysed by 2-oxoglutarate dehydrogenase E1 component: 111680032, Nc73EF (111689680); dihydrolipoyl dehydrogenase: 111681234; 2-oxoglutarate dehydrogenase E2 component (dihydrolipoamide succinyltransferase): 111683234.
  L-Glutamate <=> 4-Aminobutanoate. L-Glutamate <=> 4-Aminobutanoate + CO2 (R00261, EC 4.1.1.15). Catalysed by glutamate decarboxylase: Gad1 (111683310).
  4-Aminobutanoate <=> Succinate semialdehyde. 4-Aminobutanoate + 2-Oxoglutarate <=> Succinate semialdehyde + L-Glutamate (R01648, EC 2.6.1.19). Catalysed by 4-aminobutyrate aminotransferase / (S)-3-amino-2-methylpropionate transaminase: Gabat (111684398).
  L-Glutamate <=> L-Glutamyl-tRNA(Glu). tRNA(Glu) + L-Glutamate + ATP <=> L-Glutamyl-tRNA(Glu) + Diphosphate + AMP (R05578, EC 6.1.1.17). Catalysed by glutamyl-tRNA synthetase: GluRS-m (111689612); bifunctional glutamyl/prolyl-tRNA synthetase: GluProRS (111680940).
  5-Aminolevulinate <=> Porphobilinogen. 2 5-Aminolevulinate <=> Porphobilinogen + 2 H2O (R00036, EC 4.2.1.24). Catalysed by porphobilinogen synthase: 111677593.
  Porphobilinogen <=> Hydroxymethylbilane. 4 Porphobilinogen + H2O <=> Hydroxymethylbilane + 4 Ammonia (R00084, EC 2.5.1.61). Catalysed by hydroxymethylbilane synthase: l(3)02640 (111675608).
  Hydroxymethylbilane <=> Uroporphyrinogen III. Hydroxymethylbilane <=> Uroporphyrinogen III + H2O (R03165, EC 4.2.1.75). Catalysed by uroporphyrinogen-III synthase: Uros1 (111682365).
  Isocitrate <=> 2-Oxoglutarate. Isocitrate + NAD+ <=> 2-Oxoglutarate + CO2 + NADH + H+ (R00709, EC 1.1.1.41). Catalysed by isocitrate dehydrogenase (NAD+): Idh3a (111679493), Idh3g (111682298), 111686862.
  3-Phospho-D-glycerate <=> 3-Phosphonooxypyruvate. 3-Phospho-D-glycerate + NAD+ <=> 3-Phosphonooxypyruvate + NADH + H+ (R01513, EC 1.1.1.95). Catalysed by D-3-phosphoglycerate dehydrogenase / 2-oxoglutarate reductase: 111681681.
  D-Ribose 5-phosphate <=> 5-Phospho-alpha-D-ribose 1-diphosphate. ATP + D-Ribose 5-phosphate <=> AMP + 5-Phospho-alpha-D-ribose 1-diphosphate (R01049, EC 2.7.6.1). Catalysed by ribose-phosphate pyrophosphokinase: Prps (111684555).
  L-2-Aminoadipate 6-semialdehyde <=> L-2-Aminoadipate. L-2-Aminoadipate 6-semialdehyde + NAD+ + H2O <=> L-2-Aminoadipate + NADH + H+ (R03102, EC 1.2.1.31). Catalysed by aldehyde dehydrogenase family 7 member A1: Aldh7A1.
  L-2-Aminoadipate 6-semialdehyde <=> L-2-Aminoadipate. L-2-Aminoadipate 6-semialdehyde + NADP+ + H2O <=> L-2-Aminoadipate + NADPH + H+ (R03103, EC 1.2.1.31). Catalysed by aldehyde dehydrogenase family 7 member A1: Aldh7A1.
  L-Serine <=> 5,10-Methylenetetrahydromethanopterin. L-Serine + 5,6,7,8-Tetrahydromethanopterin <=> 5,10-Methylenetetrahydromethanopterin + Glycine + H2O (R09099, EC 2.1.2.1). Catalysed by glycine hydroxymethyltransferase: Shmt.
  2-Phospho-D-glycerate <=> 3-Phospho-D-glycerate (R01518, EC 5.4.2.11). Catalysed by 2,3-bisphosphoglycerate-dependent phosphoglycerate mutase: 111686202, 111690635.
  alpha-D-Glucose 6-phosphate <=> beta-D-Fructose 6-phosphate (R02740, EC 5.3.1.9). Catalysed by glucose-6-phosphate isomerase: Pgi.
  Homogentisate <=> 4-Maleylacetoacetate. Homogentisate + Oxygen <=> 4-Maleylacetoacetate (R02519, EC 1.13.11.5). Catalysed by homogentisate 1,2-dioxygenase: hgo (111688748).
  4-Maleylacetoacetate <=> 4-Fumarylacetoacetate (R03181, EC 5.2.1.2). Catalysed by maleylacetoacetate isomerase: 111685874.
  3-Fumarylpyruvate <=> Fumarate + Pyruvate. 3-Fumarylpyruvate + H2O <=> Fumarate + Pyruvate (R01085, EC 3.7.1.5). Catalysed by acylpyruvate hydrolase: 111686996.
  S-(Hydroxymethyl)glutathione <=> S-Formylglutathione. S-(Hydroxymethyl)glutathione + NAD+ <=> S-Formylglutathione + NADH + H+ (R06983, EC 1.1.1.284). Catalysed by S-(hydroxymethyl)glutathione dehydrogenase / alcohol dehydrogenase: Fdh (111680186).
  S-Formylglutathione <=> Formate. S-Formylglutathione + H2O <=> Formate + Glutathione (R00527, EC 3.1.2.12). Catalysed by S-formylglutathione hydrolase: 111677680.
  5-Methyltetrahydrofolate <=> 5,10-Methylenetetrahydrofolate. 5-Methyltetrahydrofolate + NADP+ <=> 5,10-Methylenetetrahydrofolate + NADPH + H+ (R01224, EC 1.5.1.53). Catalysed by methylenetetrahydrofolate reductase (NADPH): 111684318.
  Xanthine <=> Urate. Xanthine + NAD+ + H2O <=> Urate + NADH + H+ (R02103, EC 1.17.1.4). Catalysed by xanthine dehydrogenase/oxidase: 111674521, 111674526, ry (111681636).
  Urate <=> 5-Hydroxyisourate. Urate + Oxygen + H2O <=> 5-Hydroxyisourate + Hydrogen peroxide (R02106, EC 1.7.3.3). Catalysed by urate oxidase: Uro (111689741).
  5-Hydroxyisourate <=> 5-Hydroxy-2-oxo-4-ureido-2,5-dihydro-1H-imidazole-5-carboxylate. 5-Hydroxyisourate + H2O <=> 5-Hydroxy-2-oxo-4-ureido-2,5-dihydro-1H-imidazole-5-carboxylate (R06601, EC 3.5.2.17). Catalysed by 5-hydroxyisourate hydrolase: 111680310.
  (S)-Allantoin <=> Allantoate. (S)-Allantoin + H2O <=> Allantoate (R02425, EC 3.5.2.5). Catalysed by allantoinase: 111674927.
  Ammonia <=> L-Glutamine. ATP + L-Glutamate + Ammonia <=> ADP + Orthophosphate + L-Glutamine (R00253, EC 6.3.1.2). Catalysed by glutamine synthetase: Gs1 (111676413), Gs2 (111678606).
  1,3,7-Trimethyluric acid <=> 3,6,8-Trimethylallantoin. 1,3,7-Trimethyluric acid + Oxygen + 2 H2O <=> 3,6,8-Trimethylallantoin + CO2 + Hydrogen peroxide (R07981, EC 1.7.3.3). Catalysed by urate oxidase: Uro.
  3'-Phosphoadenylyl sulfate <=> Adenylyl sulfate. 3'-Phosphoadenylyl sulfate + H2O <=> Adenylyl sulfate + Orthophosphate (R00508, EC 3.1.3.7). Catalysed by 3'(2'), 5'-bisphosphate nucleotidase: 111690771; Golgi-resident PAP phosphatase: 111675326.
  Sulfite <=> Sulfate. Sulfite + Oxygen + H2O <=> Sulfate + Hydrogen peroxide (R00533, EC 1.8.3.1). Catalysed by sulfite oxidase: shop (111677731).
  Hydrogen sulfide <=> S-Sulfanylglutathione. Hydrogen sulfide + Glutathione + Quinone <=> S-Sulfanylglutathione + Hydroquinone (R11929, EC 1.8.5.8). Catalysed by eukaryotic sulfide quinone oxidoreductase: Sqor (111678673).
  S-Sulfanylglutathione <=> Sulfite. S-Sulfanylglutathione + Oxygen + H2O <=> Glutathione + Sulfite (R08678, EC 1.13.11.18). Catalysed by sulfur dioxygenase: sprt (111683739), 111683740.
  Methanethiol <=> Hydrogen sulfide. Methanethiol + Oxygen + H2O <=> Hydrogen sulfide + Formaldehyde + Hydrogen peroxide (R01851, EC 1.8.3.4). Catalysed by methanethiol oxidase: 111684051.
  D-Glucose 1-phosphate <=> UDP-glucose. UTP + D-Glucose 1-phosphate <=> Diphosphate + UDP-glucose (R00289, EC 2.7.7.9). Catalysed by UTP--glucose-1-phosphate uridylyltransferase: 111689542.
  UDP-glucose <=> UDP-glucuronate. UDP-glucose + H2O + 2 NAD+ <=> UDP-glucuronate + 2 NADH + 2 H+ (R00286, EC 1.1.1.22). Catalysed by UDPglucose 6-dehydrogenase: sgl (111685724).
  O-Phospho-L-serine <=> L-Serine. O-Phospho-L-serine + H2O <=> L-Serine + Orthophosphate (R00582, EC 3.1.3.3). Catalysed by phosphoserine phosphatase: aay (111684278).
  Ethanol <=> Acetaldehyde. Ethanol + NADP+ <=> Acetaldehyde + NADPH + H+ (R00746, EC 1.1.1.2). Catalysed by alcohol dehydrogenase (NADP+): 111689702.
  Ethanol <=> Acetaldehyde. Ethanol + NAD+ <=> Acetaldehyde + NADH + H+ (R00754, EC 1.1.1.1). Catalysed by S-(hydroxymethyl)glutathione dehydrogenase / alcohol dehydrogenase: Fdh.
  D-Fructose <=> D-Fructose 1-phosphate. ATP + D-Fructose <=> ADP + D-Fructose 1-phosphate (R00866, EC 2.7.1.3). Catalysed by ketohexokinase: 111686313.
  D-Fructose 1-phosphate <=> Glycerone phosphate. D-Fructose 1-phosphate <=> Glycerone phosphate + D-Glyceraldehyde (R02568, EC 4.1.2.13). Catalysed by fructose-bisphosphate aldolase, class I: Ald1.
  alpha-D-Glucose <=> beta-D-Glucose (R01602, EC 5.1.3.3). Catalysed by aldose 1-epimerase: 111678905, 111686095, 111686097.
  beta-D-Glucose <=> beta-D-Glucose 6-phosphate. ATP + beta-D-Glucose <=> ADP + beta-D-Glucose 6-phosphate (R01600, EC 2.7.1.1). Catalysed by hexokinase: Hex-A (111674815), 111675221, 111690199, 111690239.
  beta-D-Glucose <=> beta-D-Glucose 6-phosphate. beta-D-Glucose + ADP <=> beta-D-Glucose 6-phosphate + AMP (R09086, EC 2.7.1.147). Catalysed by ADP-dependent glucokinase: 111681213.
  alpha-D-Glucose <=> alpha-D-Glucose 6-phosphate. ATP + alpha-D-Glucose <=> ADP + alpha-D-Glucose 6-phosphate (R01786, EC 2.7.1.1). Catalysed by hexokinase: Hex-A, 111675221, 111690199, 111690239.
  alpha-D-Glucose <=> alpha-D-Glucose 6-phosphate. alpha-D-Glucose + ADP <=> alpha-D-Glucose 6-phosphate + AMP (R09085, EC 2.7.1.147). Catalysed by ADP-dependent glucokinase: 111681213.
  D-Glucose 1-phosphate <=> alpha-D-Glucose 6-phosphate (R00959, EC 5.4.2.2). Catalysed by phosphoglucomutase: Pgm1 (111682957), Pgm2a (111688788).
  Butanoyl-CoA <=> Crotonoyl-CoA. Butanoyl-CoA + FAD <=> FADH2 + Crotonoyl-CoA (R01175, EC 1.3.8.1). Catalysed by butyryl-CoA dehydrogenase: Arc42 (111681801).
  Benzoyl phosphate <=> Benzoate. Benzoyl phosphate + H2O <=> Benzoate + Orthophosphate (R01421, EC 3.6.1.7). Catalysed by acylphosphatase: 111675130, 111676768, 111681401.
  Pyridoxamine <=> Pyridoxal. Pyridoxamine + H2O + Oxygen <=> Pyridoxal + Ammonia + Hydrogen peroxide (R01710, EC 1.4.3.5). Catalysed by pyridoxamine 5'-phosphate oxidase: sgll (111675493).
  Pyridoxine <=> Pyridoxal. Pyridoxine + Oxygen <=> Pyridoxal + Hydrogen peroxide (R01711, EC 1.4.3.5). Catalysed by pyridoxamine 5'-phosphate oxidase: sgll.
  L-Threonine <=> Glycine. L-Threonine <=> Glycine + Acetaldehyde (R00751, EC 4.1.2.48). Catalysed by threonine aldolase: 111675786.
  (S)-Lactate <=> Pyruvate. (S)-Lactate + NAD+ <=> Pyruvate + NADH + H+ (R00703, EC 1.1.1.27). Catalysed by L-lactate dehydrogenase: 111676675.
  6-Hydroxyhexanoic acid <=> Adipate semialdehyde. 6-Hydroxyhexanoic acid + NADP+ <=> Adipate semialdehyde + NADPH + H+ (R05231, EC 1.1.1.2). Catalysed by alcohol dehydrogenase (NADP+): 111689702.
  3-Hydroxy-3-(4-methylpent-3-en-1-yl)glutaryl-CoA <=> 7-Methyl-3-oxo-6-octenoyl-CoA. 3-Hydroxy-3-(4-methylpent-3-en-1-yl)glutaryl-CoA <=> 7-Methyl-3-oxo-6-octenoyl-CoA + Acetate (R08090, EC 4.1.3.4). Catalysed by hydroxymethylglutaryl-CoA lyase: 111676623.
  O-Phospho-L-serine <=> 3-Phosphonooxypyruvate. O-Phospho-L-serine + 2-Oxoglutarate <=> 3-Phosphonooxypyruvate + L-Glutamate (R04173, EC 2.6.1.52). Catalysed by phosphoserine aminotransferase: 111690511.
  Chloroacetaldehyde <=> Chloroacetic acid. Chloroacetaldehyde + NAD+ + H2O <=> Chloroacetic acid + NADH + H+ (R05286, EC 1.2.1.3). Catalysed by aldehyde dehydrogenase (NAD+): Aldh, 111690156.
  trans-3-Chloro-2-propene-1-ol <=> trans-3-Chloroallyl aldehyde. trans-3-Chloro-2-propene-1-ol + NAD+ <=> trans-3-Chloroallyl aldehyde + NADH + H+ (R05233, EC 1.1.1.1). Catalysed by S-(hydroxymethyl)glutathione dehydrogenase / alcohol dehydrogenase: Fdh.
  trans-3-Chloroallyl aldehyde <=> trans-3-Chloroacrylic acid. trans-3-Chloroallyl aldehyde + H2O <=> trans-3-Chloroacrylic acid + 2 H+ (R05237, EC 1.2.1.3). Catalysed by aldehyde dehydrogenase (NAD+): Aldh, 111690156.
  cis-3-Chloro-2-propene-1-ol <=> cis-3-Chloroallyl aldehyde. cis-3-Chloro-2-propene-1-ol + NAD+ <=> cis-3-Chloroallyl aldehyde + NADH + H+ (R05234, EC 1.1.1.1). Catalysed by S-(hydroxymethyl)glutathione dehydrogenase / alcohol dehydrogenase: Fdh.
  cis-3-Chloroallyl aldehyde <=> cis-3-Chloroacrylic acid. cis-3-Chloroallyl aldehyde + H2O <=> cis-3-Chloroacrylic acid + 2 H+ (R05238, EC 1.2.1.3). Catalysed by aldehyde dehydrogenase (NAD+): Aldh, 111690156.
  Phenylacetaldehyde <=> Phenylacetic acid. Phenylacetaldehyde + NAD+ + H2O <=> Phenylacetic acid + NADH + H+ (R02536, EC 1.2.1.5). Catalysed by aldehyde dehydrogenase (NAD(P)+): Aldh-III.
  Phenylacetaldehyde <=> Phenylacetic acid. Phenylacetaldehyde + NADP+ + H2O <=> Phenylacetic acid + NADPH + H+ (R02537, EC 1.2.1.5). Catalysed by aldehyde dehydrogenase (NAD(P)+): Aldh-III.
  1-Hydroxymethylnaphthalene <=> 1-Naphthaldehyde. 1-Hydroxymethylnaphthalene + NAD+ <=> 1-Naphthaldehyde + NADH + H+ (R06917, EC 1.1.1.1). Catalysed by S-(hydroxymethyl)glutathione dehydrogenase / alcohol dehydrogenase: Fdh.
  (2-Naphthyl)methanol <=> 2-Naphthaldehyde. (2-Naphthyl)methanol + NAD+ <=> 2-Naphthaldehyde + NADH + H+ (R06927, EC 1.1.1.1). Catalysed by S-(hydroxymethyl)glutathione dehydrogenase / alcohol dehydrogenase: Fdh.

Other genes on the map
  Amacr (111680775): alpha-methylacyl-CoA racemase [K01796; EC 5.1.99.4]

Modules complete in this genome
  Pentose phosphate pathway (Pentose phosphate cycle) (M00004)
  Pentose phosphate pathway, oxidative phase, glucose-6P => ribulose-5P (M00006)
  Pentose phosphate pathway, non-oxidative phase, fructose-6P => ribose-5P (M00007)
